Generated by homology with MetaCyc database (JunGeng/Microbiota-D3): purine ribonucleosides degradation
Organism: an organism or community that the file does not name
3 reactions and 1 gene.

reaction | equation | compartment | EC | gene rule | PMID
INOPHOSPHOR-RXN: inosine phosphorylase | inosine + phosphate ⇌ hypoxanthine + alpha-D-ribose-1-phosphate | system | 2.4.2.1 | WP_005357278.1 | 11337031
RXN0-5199: guanosine phosphorylase | guanosine + phosphate ⇌ guanine + alpha-D-ribose-1-phosphate | system | 2.4.2.15, 2.4.2.1 | WP_005357278.1 | -
ADENPHOSPHOR-RXN: adenosine phosphorylase | adenosine + phosphate ⇌ adenine + alpha-D-ribose-1-phosphate | system | 2.4.2.1 | WP_005357278.1 | -